AGORA2 Escherichia coli 2875000: Starch and sucrose metabolism
Organism: Escherichia coli 2875000
25 reactions and 31 genes.

reaction | equation | compartment | EC | gene rule | PMID
1,4-beta-D-Glucan glucohydrolase | cellobiose + H2O => 2 D-glucose | cytosol | 3.2.1.21 | WP_001703429.1 | -
beta-glucosidase (methyl-alpha-D-glucoside) | H2O + alpha-Methyl-D-glucoside <=> D-glucose + methanol | cytosol | 3.2.1.21 | WP_001703429.1 | -
beta-glucosidase | H2O + beta-Methylglucoside <=> D-glucose + methanol | cytosol | 3.2.1.21 | WP_001703429.1 | -
Sucrose:sucrose 1F-beta-D-fructosyltransferase | 2 Sucrose <=> 1F-beta-D-Fructosylsucrose + D-glucose | cytosol | - | WP_001297200.1 or EC2875000_RS17770 | -
beta-glucoside kinase, cellobiose kinase | ATP + cellobiose => 6-Phospho-beta-D-glucosyl-(1,4)-D-glucose + ADP + H+ | cytosol | - | WP_024173330.1 or EC2875000_RS0124075 | -
glycogen synthase (ADPGlc) | ADP alpha-D-glucoside(2-) => ADP + Glycogen + H+ | cytosol | 2.4.1.21 | EC2875000_RS04995 | -
glycogen phosphorylase | Glycogen + phosphate => D-Glucose 1-phosphate | cytosol | - | (WP_001703814.1 or EC2875000_RS05065) or (EC2875000_RS05000 or WP_000993455.1) | -
3 phospho D glyceroyl phosphate alpha D glucose 1 phosphate 6 phosphotransferase | 3-Phospho-D-glyceroyl phosphate + D-Glucose 1-phosphate => 3-Phospho-D-glycerate + Alpha-D-Glucose 1,6-bisphosphate | cytosol | - | EC2875000_RS02520 | -
D Glucose 1 phosphate D glucose 1 phosphate 6 phosphotransferase irreversible | 2 D-Glucose 1-phosphate + H+ => Alpha-D-Glucose 1,6-bisphosphate + D-glucose | cytosol | - | WP_001296796.1 | -
Maltodextrin phosphorylase (maltopentaose) | maltopentaose + phosphate <=> D-Glucose 1-phosphate + Maltotetraose | cytosol | 2.4.1.1 | WP_001703814.1 or EC2875000_RS05065 | -
Maltodextrin phosphorylase (maltohexaose) | Maltohexaose + phosphate <=> D-Glucose 1-phosphate + maltopentaose | cytosol | 2.4.1.1 | EC2875000_RS05065 or WP_001703814.1 | -
Maltodextrin phosphorylase (maltoheptaose) | maltoheptaose + phosphate <=> D-Glucose 1-phosphate + Maltohexaose | cytosol | 2.4.1.1 | WP_001703814.1 or EC2875000_RS05065 | -
Amylomaltase (maltohexaose) | Maltose + Maltohexaose => D-glucose + maltoheptaose | cytosol | 2.4.1.25 | EC2875000_RS05070 | -
Amylomaltase (maltopentaose) | Maltose + maltopentaose => D-glucose + Maltohexaose | cytosol | 2.4.1.25 | EC2875000_RS05070 | -
Amylomaltase (maltotetraose) | Maltose + Maltotetraose => D-glucose + maltopentaose | cytosol | 2.4.1.25 | EC2875000_RS05070 | -
maltose-6-phosphate hydrolase | H2O + Maltose 6-phosphate => D-Glucose 6-phosphate + D-glucose | cytosol | 3.2.1.122 | - | -
alpha,alpha-trehalose-phosphate synthase (UDP-forming) | D-Glucose 6-phosphate + UDPglucose => H+ + alpha,alpha-Trehalose 6-phosphate + UDP | cytosol | 2.4.1.15 | EC2875000_RS13260 | -
trehalose-6-phosphate hydrolase | H2O + alpha,alpha-Trehalose 6-phosphate => D-Glucose 6-phosphate + D-glucose | cytosol | 3.2.1.93 | EC2875000_RS00915 | -
trehalose-phosphatase | H2O + alpha,alpha-Trehalose 6-phosphate => phosphate + Trehalose | cytosol | 3.1.3.12 | EC2875000_RS13255 | -
maltose trehalose isomerase | Trehalose <=> Maltose | cytosol | 5.4.99.16 | EC2875000_RS07905 or WP_000064241.1 | -
Amylomaltase (maltotriose) | Maltose + maltotriose => D-glucose + Maltotetraose | cytosol | 2.4.1.25 | EC2875000_RS05070 | -
Alpha-Glucosidase | H2O + Maltose => 2 D-glucose | cytosol | 3.2.1.20 | (WP_001703938.1 or WP_001703747.1) or EC2875000_RS20560 or (EC2875000_RS19015 or WP_000648991.1) | -
maltose O-acetyltransferase | Acetyl-CoA + Maltose <=> Acetyl-maltose + CoA | cytosol | 2.3.1.79 | EC2875000_RS20265 or WP_000102578.1 | -
Alpha, Alpha-Trehalase | H2O + Trehalose => 2 D-glucose | cytosol | 3.2.1.28 | (EC2875000_RS16465 or WP_000934218.1) or EC2875000_RS04455 or (EC2875000_RS14460 or WP_000945889.1) | -
UDPglucose Pyrophosphohydrolase | H2O + UDPglucose => D-Glucose 1-phosphate + 2 H+ + UMP | cytosol | 3.6.1.45, 3.6.1.8, 3.6.1.9 | EC2875000_RS20165 | -

Genes: EC2875000_RS05070, WP_001703429.1, WP_024173330.1, EC2875000_RS0124075, EC2875000_RS02520, WP_001296796.1, WP_001703814.1, EC2875000_RS05065, EC2875000_RS05000, WP_000993455.1, EC2875000_RS04995, WP_001703938.1, WP_001703747.1, EC2875000_RS20560, EC2875000_RS19015, WP_000648991.1, EC2875000_RS20265, WP_000102578.1, EC2875000_RS07905, WP_000064241.1, WP_001297200.1, EC2875000_RS17770, EC2875000_RS00915, EC2875000_RS13255, EC2875000_RS13260, EC2875000_RS16465, WP_000934218.1, EC2875000_RS04455, EC2875000_RS14460, WP_000945889.1, EC2875000_RS20165